Pathway: Citrate cycle (TCA cycle) - Bifidobacterium bifidum BGN4
KEGG pathway bbf00020
Organism: Bifidobacterium bifidum BGN4 (Prokaryotes > Bacteria > Actinomycetota > Bifidobacterium)
Genes are placed on KEGG's reference pathway by orthology. The organism may not use every step.
Class: Metabolism > Carbohydrate metabolism

The citrate cycle (TCA cycle, Krebs cycle) is an important aerobic pathway for the final steps of the oxidation of carbohydrates and fatty acids. The cycle starts with acetyl-CoA, the activated form of acetate, derived from glycolysis and pyruvate oxidation for carbohydrates and from beta oxidation of fatty acids. The two-carbon acetyl group in acetyl-CoA is transferred to the four-carbon compound of oxaloacetate to form the six-carbon compound of citrate. In a series of reactions two carbons in citrate are oxidized to CO2 and the reaction pathway supplies NADH for use in the oxidative phosphorylation and other metabolic processes. The pathway also supplies important precursor metabolites including 2-oxoglutarate. At the end of the cycle the remaining four-carbon part is transformed back to oxaloacetate. According to the genome sequence data, many organisms seem to lack genes for the full cycle, but contain genes for specific segments.

[Citrate cycle, first carbon oxidation, oxaloacetate => 2-oxoglutarate (module M00010, complete in this genome)]
1. Oxaloacetate + Acetyl-CoA <=> Citrate. Citrate + CoA <=> Acetyl-CoA + H2O + Oxaloacetate (R00351, EC 2.3.3.1). Catalysed by citrate synthase: gltA (BBB_1359).
2. Citrate <=> Isocitrate. Citrate <=> cis-Aconitate + H2O (R01325, EC 4.2.1.3). Catalysed by aconitate hydratase: acnA (BBB_0604). Then: Isocitrate <=> cis-Aconitate + H2O (R01900, EC 4.2.1.3). Catalysed by aconitate hydratase: acnA. Alternatively: Citrate <=> Isocitrate (R01324, EC 4.2.1.3). Catalysed by aconitate hydratase: acnA.
3. Isocitrate => 2-Oxoglutarate. Isocitrate + NADP+ <=> Oxalosuccinate + NADPH + H+ (R01899, EC 1.1.1.42). Catalysed by isocitrate dehydrogenase: BBB_1002. Then: Oxalosuccinate <=> 2-Oxoglutarate + CO2 (R00268, EC 1.1.1.42). Catalysed by isocitrate dehydrogenase: BBB_1002. Alternatively: Isocitrate + NADP+ <=> 2-Oxoglutarate + CO2 + NADPH + H+ (R00267, EC 1.1.1.42). Catalysed by isocitrate dehydrogenase: BBB_1002.

[Citrate cycle (TCA cycle, Krebs cycle) (module M00009, partly present)]
1. Acetyl-CoA + Oxaloacetate <=> Citrate. Reaction R00351 (gltA), as in step 1 of module M00010.
2. Citrate <=> Isocitrate. Reaction R01325 (acnA), as in step 2 of module M00010. Then: Reaction R01900 (acnA), as in step 2 of module M00010. Alternatively: Reaction R01324 (acnA), as in step 2 of module M00010.
3. Isocitrate => 2-Oxoglutarate. Reaction R01899 (BBB_1002), as in step 3 of module M00010. Then: Reaction R00268 (BBB_1002), as in step 3 of module M00010. Alternatively: Reaction R00267 (BBB_1002), as in step 3 of module M00010.
4. 2-Oxoglutarate + Enzyme N6-(lipoyl)lysine => [Dihydrolipoyllysine-residue succinyltransferase] S-succinyldihydrolipoyllysine. Reaction R00621 then R03316 or R01700. No gene is listed for this step.
5. [Dihydrolipoyllysine-residue succinyltransferase] S-succinyldihydrolipoyllysine <=> Succinyl-CoA + Enzyme N6-(dihydrolipoyl)lysine. Reaction R02570. No gene is listed for this step.
6. Enzyme N6-(dihydrolipoyl)lysine <=> Enzyme N6-(lipoyl)lysine. Enzyme N6-(dihydrolipoyl)lysine + NAD+ <=> Enzyme N6-(lipoyl)lysine + NADH + H+ (R07618, EC 1.8.1.4). Catalysed by dihydrolipoyl dehydrogenase: lpdA (BBB_0682).
7. Succinyl-CoA <=> Succinate. ATP + Succinate + CoA <=> ADP + Orthophosphate + Succinyl-CoA (R00405, EC 6.2.1.5). Catalysed by succinyl-CoA synthetase alpha subunit: sucD (BBB_0934); succinyl-CoA synthetase beta subunit: sucC (BBB_0935).
8. Succinate <=> Fumarate. Quinone + Succinate <=> Hydroquinone + Fumarate (R02164, EC 1.3.5.1). Catalysed by succinate dehydrogenase flavoprotein subunit: sdhA (BBB_1153); succinate dehydrogenase iron-sulfur subunit: frdB (BBB_1158).
9. Fumarate <=> (S)-Malate. Reaction R01082. No gene is listed for this step.
10. (S)-Malate => Oxaloacetate. Reaction R00342 or R00361. No gene is listed for this step.

[Compounds on the reference map, across all species]
Pyruvate; Acetyl-CoA; 2-Oxoglutarate; Oxaloacetate; Succinate; Thiamin diphosphate; Phosphoenolpyruvate; Succinyl-CoA; Fumarate; (S)-Malate; Citrate; Isocitrate; cis-Aconitate; 2-(alpha-Hydroxyethyl)thiamine diphosphate; Oxalosuccinate; 3-Carboxy-1-hydroxypropyl-ThPP; Enzyme N6-(lipoyl)lysine; Enzyme N6-(dihydrolipoyl)lysine; [Dihydrolipoyllysine-residue succinyltransferase] S-succinyldihydrolipoyllysine; [Dihydrolipoyllysine-residue acetyltransferase] S-acetyldihydrolipoyllysine

[Modules complete in this genome]
Citrate cycle, first carbon oxidation, oxaloacetate => 2-oxoglutarate (M00010)

[Related pathways]
Glycolysis / Gluconeogenesis; Ascorbate and aldarate metabolism; Fatty acid biosynthesis; Fatty acid degradation; Oxidative phosphorylation; Arginine biosynthesis; Alanine, aspartate and glutamate metabolism; Valine, leucine and isoleucine degradation; Tyrosine metabolism; D-Amino acid metabolism; Glyoxylate and dicarboxylate metabolism
